Valine, leucine and isoleucine biosynthesis in Bradyrhizobium diazoefficiens USDA 110
Subsystem of Bradyrhizobium japonicum USDA 110 (ModelSEED/ProjectNotebooks), a genome-scale metabolic model of Bradyrhizobium diazoefficiens USDA 110. It holds 9 reactions and 13 genes.
The model file names no subsystems; reactions are grouped by the subsystem or pathway that their identifiers have in BiGG, VMH, KEGG or MetaCyc, so a group may be only a fragment of its pathway.

- 3-Methyl-2-oxobutanoate + Acetyl-CoA + H2O → H+ + 2-Isopropylmalate + CoA in the cytosol. 3-Carboxy-3-hydroxy-4-methylpentanoate 3-methyl-2-oxobutanoate-lyase (EC 2.3.3.13, 4.1.3.12), encoded by peg_6435.
- 2-Isopropylmalate ⇌ 2-Isopropylmaleate + H2O in the cytosol. 2-Isopropylmalate hydro-lyase (EC 4.2.1.33), encoded by peg_495 or peg_415 or peg_416 or peg_488.
- 3-Isopropylmalate ⇌ 2-Isopropylmaleate + H2O in the cytosol. 3-Isopropylmalate hydro-lyase (EC 4.2.1.33), encoded by peg_495.
- NADP + 2,3-Dihydroxy-3-methylvalerate ⇌ H+ + NADPH + (R)-3-Hydroxy-3-methyl-2-oxopentanoate in the cytosol. (R)-2,3-Dihydroxy-3-methylpentanoate:NADP+ oxidoreductase (EC 1.1.1.86), encoded by peg_6497 or peg_6335.
- 2-Aceto-2-hydroxybutanoate ⇌ (R)-3-Hydroxy-3-methyl-2-oxopentanoate in the cytosol. (S)-2-Aceto-2-hydroxybutanoate:NADP+ oxidoreductase (isomerizing) (EC 1.1.1.86, 5.4.99.3), encoded by peg_6497 or peg_6335.
- 2,3-Dihydroxy-3-methylvalerate → 3MOP + H2O in the cytosol. (R)-2,3-Dihydroxy-3-methylpentanoate hydro-lyase (EC 4.2.1.9), encoded by peg_4763 or peg_6092 or peg_4536.
- NAD + 3-Isopropylmalate ⇌ H+ + 2-isopropyl-3-oxosuccinate + NADH in the cytosol. 3-Isopropylmalate:NAD+ oxidoreductase (EC 1.1.1.85), encoded by peg_2781 or peg_503 or peg_414.
- H+ + 2-isopropyl-3-oxosuccinate → CO2 + 4MOP in the cytosol. 2-Oxo-4-methyl-3-carboxypentanoate decarboxylation, spontaneous (no gene).
- NADP + 2,3-Dihydroxy-isovalerate ⇌ H+ + NADPH + 2-Oxo-3-hydroxyisovalerate in the cytosol. (R)-2,3-Dihydroxy-3-methylbutanoate:NADP+ oxidoreductase (EC 1.1.1.86), encoded by peg_6497 or peg_6335.

Genes: peg_6435, peg_6497, peg_6335, peg_4763, peg_6092, peg_4536, peg_495, peg_415, peg_416, peg_488, peg_2781, peg_503, peg_414